MGYG000316747.gff (ParkinsonLab/ChickenGIT_modeling): CMP-legionaminate biosynthesis I
Organism: an organism or community that the file does not name
3 reactions and 2 genes.

reaction | equation | compartment | EC | gene rule | PMID
L-glutamine:D-fructose-6-phosphate isomerase (deaminating) | L-Glutamine + D-fructose-6-phosphate ⇌ L-Glutamate + D-Glucosamine phosphate | cytosol | 2.6.1.16, 5.3.1.19 | MGYG000316747_49_6951_5185 | -
L-glutamine:D-fructose-6-phosphate isomerase (deaminating) | L-Glutamine + 6-O-phosphonato-beta-D-fructofuranose ⇌ L-Glutamate + D-Glucosamine phosphate | cytosol | 2.6.1.16, 5.3.1.19 | MGYG000316747_49_6951_5185 | -
D-Glucosamine 1-phosphate 1,6-phosphomutase | D-Glucosamine1-phosphate ⇌ D-Glucosamine phosphate | cytosol | 5.4.2.10 | MGYG000316747_49_8276_6975 | -

Genes: MGYG000316747_49_6951_5185, MGYG000316747_49_8276_6975